Citric Acid Cycle in an organism or community that the file does not name
Subsystem of cochliobolus_maize_leaf_community (niazchebuet/mazie_CH), a genome-scale metabolic model of an organism or community that the file does not name. It holds 7 reactions and 11 genes.
The model file names no subsystems; reactions are grouped by the subsystem or pathway that their identifiers have in BiGG, VMH, KEGG or MetaCyc, so a group may be only a fragment of its pathway.

reaction | equation | compartment | EC | gene rule | PMID
r31a: Citrate synthase | Acetyl coenzyme A + Water (mitochondrial) + Oxaloacetate (mitochondrial) → Citrate (mitochondrial) + Coenzyme A | mitochondrion | 2.3.3.1 | 229410 or 368021 | -
r35: Isocitrate dehydrogenase (NADP+) | Isocitrate + NADP+ ⇌ 2-Oxoglutarate + Carbon dioxide + NADPH | cytosol | 1.1.1.42 | 399341 | -
r36a: alpha-ketoglutarate dehydrogenase | Proton + (thiamine diphosphate)-alpha-ketoglutarate dehydrogenase + 2-Oxoglutarate (mitochondrial) → Decarboxylated 2-Oxoglutarate bound to alpha-ketoglutarate dehydrogenase + Carbon dioxide | mitochondrion | 1.2.4.2 | 197545 or 406541 or 230260 | -
r39: Succinate dehydrogenase (ubiquinone) | Ubiquinone (mitochondrial) + Succinate (mitochondrial) ⇌ Fumarate (mitochondrial) + Ubiquinol (mitochondrial) | mitochondrion | 1.3.5.1 | 289350 or 293677 or 211261 or 228691 | -
r42: Fumarate hydratase | Fumarate (mitochondrial) + Water (mitochondrial) ⇌ (S)-Malate (mitochondrial) | mitochondrion | 4.2.1.2 | 360572 | -
RNBC_83 | FAD (mitochondrial) + Succinate (mitochondrial) ⇌ Fumarate (mitochondrial) + FADH2 (mitochondrial) | mitochondrion | 1.3.5.1 | 293677 or 211261 or 289350 or 228691 | -
r43: Fumarate hydratase | (S)-Malate ⇌ Fumarate + Water | cytosol | 4.2.1.2 | 360572 | -